One subsystem of input (galaxyproject/tools-iuc), a genome-scale metabolic model of an organism or community that the file does not name: 7 reactions and 5 genes.
The model file names no subsystems; reactions are grouped by the subsystem or pathway that their identifiers have in BiGG, VMH, KEGG or MetaCyc, so a group may be only a fragment of its pathway.

reaction | equation | compartment | EC | gene rule | PMID
fumarate reductase | Fumarate + Menaquinol 8 → Succinate + Menaquinone 8 | cytosol | 1.3.5.1 | (sp_P00363_FRDA_ECOLI or sp_P0AC41_SDHA_ECOLI or sp_P0AC47_FRDB_ECOLI) and sp_P0A8Q0_FRDC_ECOLI and sp_P0A8Q3_FRDD_ECOLI | -
fumarate reductase complex (i.e. FRD, involved in anaerobic respiration, repressed in aerobic respiration) | Succinate + Ubiquinone-8 → Fumarate + Ubiquinol-8 | cytosol | 1.3.5.1 | (sp_P00363_FRDA_ECOLI or sp_P0AC41_SDHA_ECOLI or sp_P0AC47_FRDB_ECOLI) and sp_P0A8Q0_FRDC_ECOLI and sp_P0A8Q3_FRDD_ECOLI | -
fumarate reductase | Fumarate + 2-Demethylmenaquinol 8 → Succinate + 2-Demethylmenaquinone 8 | cytosol | 1.3.5.1 | (sp_P00363_FRDA_ECOLI or sp_P0AC41_SDHA_ECOLI or sp_P0AC47_FRDB_ECOLI) and sp_P0A8Q0_FRDC_ECOLI and sp_P0A8Q3_FRDD_ECOLI | -
Succinic dehydrogenase | Succinate + Ubiquinone-6 → Fumarate + Ubiquinol-6 | cytosol | 1.3.5.1 | (sp_P00363_FRDA_ECOLI or sp_P0AC41_SDHA_ECOLI or sp_P0AC47_FRDB_ECOLI) and sp_P0A8Q0_FRDC_ECOLI and sp_P0A8Q3_FRDD_ECOLI | -
fumarate reductase | Fumarate + Menaquinol6 → Succinate + Menaquinone6 | cytosol | 1.3.5.1 | (sp_P00363_FRDA_ECOLI or sp_P0AC41_SDHA_ECOLI or sp_P0AC47_FRDB_ECOLI) and sp_P0A8Q0_FRDC_ECOLI and sp_P0A8Q3_FRDD_ECOLI | -
succinate dehydrogenase (menaquinol 7:0 proton) | Fumarate [cytosol] + mql7 [extracellular space] ⇌ Succinate [cytosol] + Menaquinone 7 [extracellular space] | several | 1.3.5.1 | (sp_P00363_FRDA_ECOLI or sp_P0AC41_SDHA_ECOLI or sp_P0AC47_FRDB_ECOLI) and sp_P0A8Q0_FRDC_ECOLI and sp_P0A8Q3_FRDD_ECOLI | -
succinate dehydrogenase (methylmenaquinol 7: 0proton) | Fumarate [cytosol] + methymenaquinol 7 [extracellular space] → Succinate [cytosol] + methylmenaquinone 7 [extracellular space] | several | 1.3.5.1 | (sp_P00363_FRDA_ECOLI or sp_P0AC41_SDHA_ECOLI or sp_P0AC47_FRDB_ECOLI) and sp_P0A8Q0_FRDC_ECOLI and sp_P0A8Q3_FRDD_ECOLI | -

Genes: sp_P00363_FRDA_ECOLI, sp_P0AC41_SDHA_ECOLI, sp_P0AC47_FRDB_ECOLI, sp_P0A8Q0_FRDC_ECOLI, sp_P0A8Q3_FRDD_ECOLI

Subsystem: succinate to plastoquinol oxidase